Threonine and Lysine Metabolism in an organism or community that the file does not name
Subsystem of E. coli iJR904 (bioasp/meneco-pp), a genome-scale metabolic model of an organism or community that the file does not name. It holds 12 reactions.
The model file names no subsystems; reactions are grouped by the subsystem or pathway that their identifiers have in BiGG, VMH, KEGG or MetaCyc, so a group may be only a fragment of its pathway.

1. Aspartate-semialdehyde dehydrogenase, EC 1.2.1.11
   L-Aspartate 4-semialdehyde + Nicotinamide adenine dinucleotide phosphate + Phosphate <=> H+ + Nicotinamide adenine dinucleotide phosphate - reduced + 4-Phospho-L-aspartate  (cytosol)

2. Aspartate kinase, EC 2.7.2.4
   asp-L + ATP C10H12N5O13P3 <=> ADP C10H12N5O10P2 + 4-Phospho-L-aspartate  (cytosol)

3. Dihydrodipicolinate synthase
   L-Aspartate 4-semialdehyde + Pyruvate => 2,3-Dihydrodipicolinate + H+ + 2 H2O  (cytosol)

4. Dihydrodipicolinate reductase (NADPH), EC 1.3.1.26
   2,3-Dihydrodipicolinate + H+ + Nicotinamide adenine dinucleotide phosphate - reduced => Nicotinamide adenine dinucleotide phosphate + 2,3,4,5-Tetrahydrodipicolinate  (cytosol)

5. Tetrahydrodipicolinate succinylase, EC 2.3.1.117
   H2O + Succinyl-CoA + 2,3,4,5-Tetrahydrodipicolinate => N-Succinyl-2-L-amino-6-oxoheptanedioate + Coenzyme A  (cytosol)

6. Succinyldiaminopimelate transaminase, EC 2.6.1.17
   2-Oxoglutarate + N-Succinyl-LL-2,6-diaminoheptanedioate <=> glu-L + N-Succinyl-2-L-amino-6-oxoheptanedioate  (cytosol)

7. Homoserine kinase, EC 2.7.1.39
   ATP C10H12N5O13P3 + hom-L => ADP C10H12N5O10P2 + H+ + O-Phospho-L-homoserine  (cytosol)

8. Threonine synthase, EC 4.2.3.1
   H2O + O-Phospho-L-homoserine => thr-L + Phosphate  (cytosol)

9. Succinyl-diaminopimelate desuccinylase, EC 3.5.1.18
   H2O + N-Succinyl-LL-2,6-diaminoheptanedioate => Succinate + 26dap-LL  (cytosol)

10. Diaminopimelate epimerase, EC 5.1.1.7
   26dap-LL <=> Meso-2,6-Diaminoheptanedioate  (cytosol)

11. Diaminopimelate decarboxylase, EC 4.1.1.20
   Meso-2,6-Diaminoheptanedioate + H+ => CO2 + lys-L  (cytosol)

12. Lysine decarboxylase, EC 4.1.1.18
   H+ + lys-L => CO2 + 1,5-Diaminopentane  (cytosol)